De Novo Triacylglycerol Biosynthesis TG(20:0/22:5(7Z,10Z,13Z,16Z,19Z)/22:5(4Z,7Z,10Z,13Z,16Z)) (SMP0153024)

Organism: Bos taurus
Category: Metabolite Pathway / Metabolic
Propagated by homology from SMP0019448

Reactions among these elements:
1. Dihydroxyacetone phosphate + NADH => Glycerol 3-phosphate + NAD; enzyme: Glycerol-3-phosphate dehydrogenase [NAD(+)], cytoplasmic (GPD1)
2. Eicosanoyl-CoA + Glycerol 3-phosphate => Coenzyme A + LysoPA(20:0/0:0); enzyme: Glycerol-3-phosphate acyltransferase (GNPAT)
3. LysoPA(20:0/0:0) + Clupanodonoyl-CoA => Coenzyme A + PA(20:0/22:5(7Z,10Z,13Z,16Z,19Z)); enzyme: 1-Acyl-sn-glycerol-3-phosphate acyltransferase (AGPAT1)
4. PA(20:0/22:5(7Z,10Z,13Z,16Z,19Z)) + Water => DG(20:0/22:5(7Z,10Z,13Z,16Z,19Z)/0:0) + Phosphate; enzyme: Phosphatidate phosphatase
5. DG(20:0/22:5(7Z,10Z,13Z,16Z,19Z)/0:0) + Osbondoyl-CoA => TG(20:0/22:5(7Z,10Z,13Z,16Z,19Z)/22:5(4Z,7Z,10Z,13Z,16Z)) + Coenzyme A; enzyme: Diacylglycerol O-acyltransferase

Proteins:
Glycerol-3-phosphate dehydrogenase [NAD(+)], cytoplasmic (GPD1, Q5EA88)

Metabolites:
Clupanodonoyl-CoA; Coenzyme A; DG(20:0/22:5(7Z,10Z,13Z,16Z,19Z)/0:0); Dihydroxyacetone phosphate; Eicosanoyl-CoA; Glycerol 3-phosphate; Hydrogen Ion; LysoPA(20:0/0:0); NAD; NADH; Osbondoyl-CoA; PA(20:0/22:5(7Z,10Z,13Z,16Z,19Z)); Phosphate; TG(20:0/22:5(7Z,10Z,13Z,16Z,19Z)/22:5(4Z,7Z,10Z,13Z,16Z)); Water

Summary:
A triglyceride (TG, triacylglycerol, TAG, or triacylglyceride) is an ester derived from glycerol and three fatty acids. Triglycerides are the main constituents of body fat in humans and other animals, as well as vegetable fat. They are also present in the blood to enable the bidirectional transference of adipose fat and blood glucose from the liver, and are a major component of human skin oils. (Wikipedia) De novo biosynthesis of triglycerides is also known as the phosphatidic acid pathway, and it is mainly associated with the liver and adipose tissue. All membrane-localized enzymes are coloured dark green in the image. First, dihydroxyacetone phosphate (or glycerone phosphate) from glycolysis is used by the cytosolic enzyme glycerol-3-phosphate dehydrogenase [NAD(+)] to synthesize sn-glycerol 3-phosphate. Second, the mitochondrial outer membrane enzyme glycerol-3-phosphate acyltransferase esterifies an acyl-group to the sn-1 position of sn-glycerol 3-phosphate to form 1-acyl-sn-glycerol 3-phosphate (lysophosphatidic acid or LPA). The next three steps are localized to the endoplasmic reticulum membrane. The enzyme 1-acyl-sn-glycerol-3-phosphate acyltransferase converts LPA into phosphatidic acid (1,2-diacyl-sn-glycerol 3-phosphate) by esterifying an acyl-group to the sn-2 position of the glycerol backbone. Next, magnesium-dependent phosphatidate phosphatase catalyzes the conversion of phosphatidic acid into diacylglycerol. Last, the enzyme diacylglycerol O-acyltransferase synthesizes triacylglycerol from diacylglycerol and a fatty acyl-CoA.

References:
PMID 16305752, PMID 16276094, PMID 11860120, PMID 19393038, PMID 11827942, PMID 12077321